2702.519 (emmamglass/bacterialvaginosis_interactions): Nicotinate and nicotinamide metabolism
Organism: Gardnerella vaginalis
13 reactions and 16 genes.
The model file names no subsystems; reactions are grouped by the subsystem or pathway that their identifiers have in BiGG, VMH, KEGG or MetaCyc, so a group may be only a fragment of its pathway.
The model names genes by KEGG entries, such as nca:Noca_0613. These are probably homologs, not this organism's own genes.

reaction | equation | compartment | EC | gene rule | PMID
2,6-dihydroxypseudooxynicotinehydrolase | 2,6-Dihydroxypseudooxynicotine + H2O ⇌ 4-Methylaminobutyrate + 2,6-Dihydroxypyridine + H+ | cytosol | 3.7.1.-, 3.7.1.19 | nca:Noca_0613 | -
Rxnbwi-19.X | ATP + NAD ⇌ NADP + ADP + H+ | cytosol | 2.7.1.23 | gvg:HMPREF0421_20594 | -
NAD diphosphatase | H2O + NAD → AMP + 2 H+ + Nicotinamide ribonucleotide | cytosol | 3.6.1.22, 3.6.1.9 | poc:NCTC13071_01717 | -
Atp:Nicotinamide-Nucleotide Adenylyltransferase, Nucleus | Nicotinamide ribonucleotide + ATP ⇌ NAD + PPi | cytosol | 2.7.7.1, 2.7.7.18 | gvg:HMPREF0421_20862 or mul:MUL_3692 | -
Nicotinamide-D-ribonucleotide amidohydrolase | H2O + Nicotinamide ribonucleotide ⇌ NH3 + Nicotinate ribonucleotide | cytosol | 3.5.1.42 | gvg:HMPREF0421_20869 | -
Atp:Nicotinamide-Nucleotide Adenylyltransferase, Nucleus | Nicotinate ribonucleotide + ATP → PPi + Deamido-NAD | cytosol | 2.7.7.1, 2.7.7.18 | gvg:HMPREF0421_20862 or mul:MUL_3692 | -
Nad(+) Synthase (Glutamine-Hydrolysing) | Deamido-NAD + H2O + ATP + L-Glutamine → NAD + PPi + AMP + L-Glutamate + 2 H+ | cytosol | 6.3.5.1 | gvg:HMPREF0421_20632 | -
Deamino-NAD+ nucleotidohydrolase | H2O + Deamido-NAD ⇌ AMP + 2 H+ + Nicotinate ribonucleotide | cytosol | 3.6.1.22, 3.6.1.9 | poc:NCTC13071_01717 | -
Nicotinate Phosphoribosyltransferase | PPi + Nicotinate ribonucleotide ⇌ PRPP + Niacin | cytosol | 2.4.2.11 | gvh:HMPREF9231_0401 or aaxa:NCTC10138_01451 | -
Nicotinamidase | H2O + Nicotinamide ⇌ Niacin + NH3 | cytosol | 3.5.1.19, 3.5.1.4 | tep:TepRe1_1603 | -
Nicotinate D-ribonucleotide phosphohydrolase | H2O + Nicotinate ribonucleotide → Nicotinate D-ribonucleoside + Phosphate | cytosol | 3.1.3.5 | bih:BIP78_1623 | -
Nicotinamide ribonucleotide phosphohydrolase | H2O + Nicotinamide ribonucleotide ⇌ Phosphate + N-Ribosylnicotinamide | cytosol | 3.1.3.5 | bih:BIP78_1623 | -
N-ribosylnicotinamide ribohydrolase | N-Ribosylnicotinamide + H2O → Nicotinamide + beta-D-Ribofuranose + H+ | cytosol | 3.2.2.-, 3.2.2.1 | gva:HMPREF0424_1044 or gvh:HMPREF9231_1032 or bbv:HMPREF9228_1466 or gva:HMPREF0424_0577 or gvg:HMPREF0421_21146 | -

Genes: gva:HMPREF0424_1044, gvh:HMPREF9231_1032, bbv:HMPREF9228_1466, gva:HMPREF0424_0577, gvg:HMPREF0421_21146, nca:Noca_0613, tep:TepRe1_1603, gvg:HMPREF0421_20594, gvg:HMPREF0421_20632, gvg:HMPREF0421_20862, mul:MUL_3692, gvh:HMPREF9231_0401, aaxa:NCTC10138_01451, poc:NCTC13071_01717, gvg:HMPREF0421_20869, bih:BIP78_1623